One subsystem of Path2Models BMID000000141723, a genome-scale metabolic model of Neisseria gonorrhoeae (strain NCCP11945): 1 reaction and 1 gene.
The model assigns no subsystems; reactions are grouped by the KEGG pathway of their KEGG reaction, so a group may be only a fragment of its pathway. Arrows are two-way because the pipeline did not curate directions.

1. Nitrile aminohydrolase, EC 3.5.5.1, 3.5.5.5, 3.5.5.7
   2 H2O + benzonitrile <-> NH4(+) + benzoate  (intracellular)
   Genes: NGK_1800

Subsystem: Aminobenzoate degradation